Cardiolipin Biosynthesis CL(i-13:0/17:0/i-22:0/i-22:0) (SMP0690706)

Organism: Rattus norvegicus
Category: Metabolite Pathway / Metabolic
Propagated by homology from SMP0237376

Summary:
Cardiolipin (CL) is an important component of the inner mitochondrial membrane where it constitutes about 20% of the total lipid composition. It is essential for the optimal function of numerous enzymes that are involved in mitochondrial energy metabolism (Wikipedia). Cardiolipin biosynthesis occurs mainly in the mitochondria, but there also exists an alternative synthesis route for CDP-diacylglycerol that takes place in the endoplasmic reticulum. This second route may supplement this pathway. All membrane-localized enzymes are coloured dark green in the image. First, dihydroxyacetone phosphate (or glycerone phosphate) from glycolysis is used by the cytosolic enzyme glycerol-3-phosphate dehydrogenase [NAD(+)] to synthesize sn-glycerol 3-phosphate. Second, the mitochondrial outer membrane enzyme glycerol-3-phosphate acyltransferase esterifies an acyl-group to the sn-1 position of sn-glycerol 3-phosphate to form 1-acyl-sn-glycerol 3-phosphate (lysophosphatidic acid or LPA). Third, the enzyme 1-acyl-sn-glycerol-3-phosphate acyltransferase converts LPA into phosphatidic acid (PA or 1,2-diacyl-sn-glycerol 3-phosphate) by esterifying an acyl-group to the sn-2 position of the glycerol backbone. PA is then transferred to the inner mitochondrial membrane to continue cardiolipin synthesis. Fourth, magnesium-dependent phosphatidate cytidylyltransferase catalyzes the conversion of PA into CDP-diacylglycerol. Fifth, CDP-diacylglycerol--glycerol-3-phosphate 3-phosphatidyltransferase synthesizes phosphatidylglycerophosphate (PGP). Sixth, phosphatidylglycerophosphatase and protein-tyrosine phosphatase dephosphorylates PGP to form phosphatidylglycerol (PG). Last, cardiolipin synthase catalyzes the synthesis of cardiolipin by transferring a phosphatidyl group from a second CDP-diacylglycerol to PG. It requires a divalent metal cation cofactor.

References:
PMID 15057822, PMID 22673903, PMID 15489334, PMID 15632090